Leptolyngbya_sp.O-77 (paromita98/RECONSTRUCTION-OF-GENOME-SCALE-METABOLIC-MODEL): partial TCA cycle (obligate autotrophs)
Organism: an organism or community that the file does not name
27 reactions and 7 genes.

- H2O + CO2 + Phosphoenolpyruvate → Phosphate + H+ + Oxaloacetate in the cytosol. phosphate:oxaloacetate carboxy-lyase (adding phosphate;phosphoenolpyruvate-forming) (EC 4.1.1.31), encoded by NZ_AP017367_1_710088_713105.
- H2O + Acetyl-CoA + Oxaloacetate → H+ + CoA + Citrate in the cytosol. acetyl-CoA:oxaloacetate C-acetyltransferase (thioester-hydrolysing) (EC 2.3.3.3, 2.3.3.16, 2.3.3.1, 4.1.3.7), encoded by NZ_AP017367_1_415757_414648.
- Citrate ⇌ Isocitrate in the cytosol. citrate hydroxymutase (EC 4.2.1.3, 4.2.1.4), encoded by NZ_AP017367_1_398996_396423.
- NADP + Isocitrate → CO2 + 2-Oxoglutarate + NADPH in the cytosol. Isocitrate:NADP+ oxidoreductase (decarboxylating) (EC 1.1.1.42), encoded by NZ_AP017367_1_4127478_4126063.
- NADP + Isocitrate ⇌ H+ + NADPH + Oxalosuccinate in the cytosol. Isocitrate:NADP+ oxidoreductase (decarboxylating) (EC 1.1.1.42), encoded by NZ_AP017367_1_4127478_4126063.
- H+ + Oxalosuccinate → CO2 + 2-Oxoglutarate in the cytosol. oxalosuccinate carboxy-lyase (2-oxoglutarate-forming) (EC 1.1.1.42), encoded by NZ_AP017367_1_4127478_4126063.
- NADP + D-threo-Isocitric acid ⇌ H+ + NADPH + Oxalosuccinate in the cytosol. Isocitrate:NADP+ oxidoreductase (EC 1.1.1.42), encoded by NZ_AP017367_1_4127478_4126063.
- NADP + D-erythro-Isocitric acid ⇌ H+ + NADPH + Oxalosuccinate in the cytosol. Isocitrate:NADP+ oxidoreductase (EC 1.1.1.42), encoded by NZ_AP017367_1_4127478_4126063.
- Isocitrate ⇌ H2O + cis-Aconitate in the cytosol. isocitrate hydro-lyase (cis-aconitate-forming) (EC 4.2.1.3, 4.2.1.4), encoded by NZ_AP017367_1_398996_396423.
- Citrate ⇌ H2O + cis-Aconitate in the cytosol. citrate hydro-lyase (cis-aconitate-forming) (EC 4.2.1.3, 4.2.1.4), encoded by NZ_AP017367_1_398996_396423.
- D-threo-Isocitric acid ⇌ H2O + cis-Aconitate in the cytosol. isocitrate hydro-lyase (cis-aconitate-forming) (EC 4.2.1.3, 4.2.1.4), encoded by NZ_AP017367_1_398996_396423.
- D-erythro-Isocitric acid ⇌ H2O + cis-Aconitate in the cytosol. isocitrate hydro-lyase (cis-aconitate-forming) (EC 4.2.1.3, 4.2.1.4), encoded by NZ_AP017367_1_398996_396423.
- Citrate ⇌ D-threo-Isocitric acid in the cytosol. citrate hydroxymutase (EC 4.2.1.3, 4.2.1.4), encoded by NZ_AP017367_1_398996_396423.
- NADP + D-threo-Isocitric acid → CO2 + 2-Oxoglutarate + NADPH in the cytosol. Isocitrate:NADP+ oxidoreductase (decarboxylating) (EC 1.1.1.42), encoded by NZ_AP017367_1_4127478_4126063.
- Citrate ⇌ D-erythro-Isocitric acid in the cytosol. citrate hydroxymutase (EC 4.2.1.3, 4.2.1.4), encoded by NZ_AP017367_1_398996_396423.
- NADP + D-erythro-Isocitric acid → CO2 + 2-Oxoglutarate + NADPH in the cytosol. Isocitrate:NADP+ oxidoreductase (decarboxylating) (EC 1.1.1.42), encoded by NZ_AP017367_1_4127478_4126063.
- O2 + L-Malate → Oxaloacetate + H2O2 in the cytosol. (S)-Malate:oxygen oxidoreductase (EC 1.1.5.4, 1.1.3.3), no gene assigned.
- L-Malate ⇌ H2O + Fumarate in the cytosol. (S)-malate hydro-lyase (fumarate-forming) (EC 4.2.1.2), encoded by NZ_AP017367_1_2391828_2390440.
- Fumarate + Menaquinol 8 → Succinate + Menaquinone 8 in the cytosol. fumarate reductase (EC 1.3.5.1), encoded by NZ_AP017367_1_1812953_1811457.
- Succinate + Ubiquinone-8 → Fumarate + Ubiquinol-8 in the cytosol. fumarate reductase complex (i.e. FRD, involved in anaerobic respiration, repressed in aerobic respiration) (EC 1.3.5.1), encoded by NZ_AP017367_1_2051382_2053028.
- Fumarate + 2-Demethylmenaquinol 8 → Succinate + 2-Demethylmenaquinone 8 in the cytosol. fumarate reductase (EC 1.3.5.1), encoded by NZ_AP017367_1_1812953_1811457.
- Succinate + Ubiquinone-6 → Fumarate + Ubiquinol-6 in the cytosol. Succinic dehydrogenase (EC 1.3.5.1), encoded by NZ_AP017367_1_2051382_2053028.
- Fumarate [cytosol] + mql7 [extracellular space] ⇌ Succinate [cytosol] + Menaquinone 7 [extracellular space]. succinate dehydrogenase (menaquinol 7:0 proton) (EC 1.3.5.1), encoded by NZ_AP017367_1_1812953_1811457.
- Fumarate [cytosol] + methymenaquinol 7 [extracellular space] → Succinate [cytosol] + methylmenaquinone 7 [extracellular space]. succinate dehydrogenase (methylmenaquinol 7: 0proton) (EC 1.3.5.1), encoded by NZ_AP017367_1_1812953_1811457.
- L-Malate + Menaquinone 8 → Oxaloacetate + Menaquinol 8 in the cytosol. Malate dehydrogenase (menaquinone 8 as acceptor) (EC 1.1.5.4, 1.1.3.3), no gene assigned.
- L-Malate + Ubiquinone-8 → Oxaloacetate + Ubiquinol-8 in the cytosol. FAD-dependent malate dehydrogenase (EC 1.1.5.4, 1.1.3.3), no gene assigned.
- L-Malate + Menaquinone6 → Oxaloacetate + Menaquinol6 in the cytosol. MDH4 (EC 1.1.5.4, 1.1.3.3), no gene assigned.

Genes: NZ_AP017367_1_4127478_4126063, NZ_AP017367_1_710088_713105, NZ_AP017367_1_415757_414648, NZ_AP017367_1_2391828_2390440, NZ_AP017367_1_398996_396423, NZ_AP017367_1_1812953_1811457, NZ_AP017367_1_2051382_2053028